Pathway: Nitrogen metabolism - Azospirillum sp. TSA2s
KEGG pathway azp00910
Organism: Azospirillum sp. TSA2s (Prokaryotes > Bacteria > Alphaproteobacteria > Azospirillum)
Genes are placed on KEGG's reference pathway by orthology. The organism may not use every step.
Only part of this genome's gene assignments is listed here.
Class: Metabolism > Energy metabolism

[Denitrification, nitrate => nitrogen (module M00529, complete in this genome)]
(1) Nitrate <=> Nitrite. Nitrite + Acceptor + H2O <=> Nitrate + Reduced acceptor (R00798, EC 1.7.99.-). Catalysed by nitrate reductase (cytochrome): napA (E6C67_04710), napA (E6C67_26305).
  Alternative to step 1: Nitrate => Nitrite. 2 Ferrocytochrome + Nitrate <=> 2 Ferricytochrome + Nitrite + H2O (R03071, EC 1.9.6.1). Catalysed by nitrate reductase (cytochrome): napA.
(2) Nitrite => Nitric oxide. Nitric oxide + H2O + Ferricytochrome c <=> Nitrite + Ferrocytochrome c + H+ (R00783, EC 1.7.2.1). Catalysed by nitrite reductase (NO-forming): nirK (E6C67_17275). Alternatively: Nitric oxide + H2O + Oxidized azurin <=> Nitrite + Reduced azurin + H+ (R00785, EC 1.7.2.1). Catalysed by nitrite reductase (NO-forming): nirK.
(3) Nitric oxide => Nitrous oxide. Reaction R00294.
(4) Nitrous oxide => Nitrogen. Nitrogen + 2 Ferricytochrome c + H2O <=> Nitrous oxide + 2 Ferrocytochrome c + 2 H+ (R02804, EC 1.7.2.4). Catalysed by nitrous-oxide reductase: nosZ (E6C67_04685).

[Assimilatory nitrate reduction, nitrate => ammonia (module M00531, complete in this genome)]
(1) Nitrate <=> Nitrite. Reaction R00798 (napA), as in step 1 of module M00529.
(2) Nitrite => Ammonia. Ammonia + 3 NAD+ + 2 H2O <=> Nitrite + 3 NADH + 3 H+ (R00787, EC 1.7.1.4). Catalysed by nitrite reductase [NAD(P)H] small subunit: nirD (E6C67_09860). Alternatively: Ammonia + 3 NADP+ + 2 H2O <=> Nitrite + 3 NADPH + 3 H+ (R00789, EC 1.7.1.4). Catalysed by nitrite reductase [NAD(P)H] small subunit: nirD.

[Further reactions]
  Nitrogen => Ammonia. 16 ATP + Nitrogen + 8 Reduced ferredoxin + 8 H+ + 16 H2O <=> 16 Orthophosphate + 16 ADP + 8 Oxidized ferredoxin + 2 Ammonia + Hydrogen (R05185, EC 1.18.6.1). Catalysed by nitrogenase molybdenum-iron protein alpha chain: nifD (E6C67_31555); nitrogenase iron protein NifH: nifH (E6C67_31560).
  L-Glutamate <=> Ammonia. L-Glutamate + NADP+ + H2O <=> 2-Oxoglutarate + Ammonia + NADPH + H+ (R00248, EC 1.4.1.13). Catalysed by glutamate synthase (NADPH) large chain: gltB (E6C67_28195); glutamate synthase (NADPH) small chain: E6C67_28200.
  L-Glutamine => L-Glutamate. 2 L-Glutamate + NADP+ <=> L-Glutamine + 2-Oxoglutarate + NADPH + H+ (R00114, EC 1.4.1.13). Catalysed by glutamate synthase (NADPH) large chain: gltB; glutamate synthase (NADPH) small chain: E6C67_28200.

[Modules complete in this genome]
  Denitrification, nitrate => nitrogen (M00529)
  Assimilatory nitrate reduction, nitrate => ammonia (M00531)
